Other types of O-glycan biosynthesis - Rhodococcus opacus B4
KEGG pathway rop00514
Organism: Rhodococcus opacus B4 (Prokaryotes > Bacteria > Actinomycetota > Rhodococcus)
Genes are placed on KEGG's reference pathway by orthology. The organism may not use every step.
Class: Metabolism > Glycan biosynthesis and metabolism

Reactions:
* Dolichyl phosphate D-mannose + [Protein]-L-serine <=> Dolichyl phosphate + G13027 (R07620, EC 2.4.1.109). Catalysed by dolichyl-phosphate-mannose-protein mannosyltransferase: pmt (ROP_57220).
